SRR9205691.asm1 (Gibbons-Lab/2021_microbiome_course_data): Cell Wall/Membrane/Envelope Metabolism
Organism: an organism or community that the file does not name
3 reactions and 3 genes.
The model file names no subsystems; reactions are grouped by the subsystem or pathway that their identifiers have in BiGG, VMH, KEGG or MetaCyc, so a group may be only a fragment of its pathway.

1. Myo-inositol 1-phosphatase (MI1PP_1)
   H2O + 1D-myo-Inositol 1-phosphate -> Myo-Inositol + Phosphate  (cytosol)
   Genes: k141_11_34

2. UDP-N-acetylglucosamine 1-carboxyvinyltransferase (UAGCVT_1)
   Phosphoenolpyruvate + UDP-N-acetyl-D-glucosamine -> Phosphate + UDP-N-acetyl-3-O-(1-carboxyvinyl)-D-glucosamine  (cytosol)
   Genes: k141_45_99

3. UDP-N-acetylglucosamine-N-acetylmuramyl-(pentapeptide)pyrophosphoryl-undecaprenol N-acetylglucosamine transferase (UAGPT2_1)
   Undecaprenyl-diphospho-N-acetylmuramoyl-L-alanyl-gamma-D-glutamyl-L-lysyl-D-alanyl-D-alanine + UDP-N-acetyl-D-glucosamine <-> Undecaprenyl-diphospho-N-acetylmuramoyl-(N-acetylglucosamine)-L-alanyl-gamma-D-glutamyl-L-lysyl-D-alanyl-D-alanine + UDP + H+  (cytosol)
   Genes: k141_60_41

Genes: k141_11_34, k141_45_99, k141_60_41